Folate Biosynthesis (SMP0428099)

Organism: Bacteroides sp. 1_1_30
Category: Metabolite Pathway / Metabolic
Propagated by homology from SMP0000925

Summary
The biosynthesis of folic acid begins as a product of purine nucleotides de novo biosynthesis pathway. Purine nucleotides are involved in a reaction with water through a GTP cyclohydrolase 1 protein complex, resulting in a hydrogen ion, formic acid and 7,8-dihydroneopterin 3-triphosphate. The latter compound is dephosphorylated through a dihydroneopterin triphosphate pyrophosphohydrolase resulting in the release of a pyrophosphate, hydrogen ion and 7,8-dihydroneopterin 3-phosphate. The latter product reacts with water spontaneously resulting in the release of a phosphate and a 7,8 -dihydroneopterin. 7,8 -dihydroneopterin reacts with a dihydroneopterin aldolase, releasing a glycoaldehyde and 6-hydroxymethyl-7,9-dihydropterin. Continuing, 6-hydroxymethyl-7,9-dihydropterin is phosphorylated with a ATP-driven 6-hydroxymethyl-7,8-dihydropterin pyrophosphokinase resulting in a (2-amino-4-hydroxy-7,8-dihydropteridin-6-yl)methyl diphosphate. Chorismate is metabolized by reacting with L-glutamine through a 4-amino-4-deoxychorismate synthase resulting in L-glutamic acid and 4-amino-4-deoxychorismate. The latter product is then catalyzed via an aminodeoxychorismate lyase resulting in pyruvic acid, hydrogen ion and p-aminobenzoic acid. (2-amino-4-hydroxy-7,8-dihydropteridin-6-yl)methyl diphosphate and p-aminobenzoic acid react with the help of a dihydropteroate synthase resulting in pyrophosphate and 7,8-dihydropteroic acid. This compound then reacts with L-glutamic acid through an ATP driven bifunctional folylpolyglutamate synthease / dihydrofolate synthease resulting in a 7,8-dihydrofolate monoglutamate. 7,8-dihydrofolate monoglutamate is then reduced via a NADPH mediated dihydrofolate reductase resulting in a tetrahydrofate which will continue and become a metabolite of the folate pathway